linoleate biosynthesis II (animals) in an organism or community that the file does not name
Subsystem of 376_genome (pavan-kumar-s/community_modelling), a genome-scale metabolic model of an organism or community that the file does not name. It holds 33 reactions and 1 gene.

- ATP + CoA + Butyrate → H+ + AMP + PPi + Butyryl-CoA in the cytosol. Butanoate:CoA ligase (AMP-forming) (EC 6.2.1.3), encoded by NODE_8_175658_177307.
- ATP + CoA + Palmitate → H+ + AMP + PPi + Palmitoyl-CoA in the cytosol. Palmitate:CoA ligase (AMP-forming) (EC 6.2.1.3), encoded by NODE_8_175658_177307.
- ATP + CoA + fa1 → AMP + PPi + fa1coa in the cytosol. FACOAL140(ISO) (EC 6.2.1.3), encoded by NODE_8_175658_177307.
- ATP + CoA + fa4 → AMP + PPi + fa4coa in the cytosol. FACOAL150(anteiso) (EC 6.2.1.3), encoded by NODE_8_175658_177307.
- ATP + CoA + fa3 → AMP + PPi + fa3coa in the cytosol. FACOAL150(ISO) (EC 6.2.1.3), encoded by NODE_8_175658_177307.
- ATP + CoA + fa6 → AMP + PPi + fa6coa in the cytosol. FACOAL160(ISO) (EC 6.2.1.3), encoded by NODE_8_175658_177307.
- ATP + CoA + fa12 → AMP + PPi + fa12coa in the cytosol. FACOAL170(anteiso) (EC 6.2.1.3), encoded by NODE_8_175658_177307.
- ATP + CoA + fa11 → AMP + PPi + fa11coa in the cytosol. FACOAL170(ISO) (EC 6.2.1.3), encoded by NODE_8_175658_177307.
- ATP + CoA + Myristic acid → H+ + AMP + PPi + Myristoyl-CoA in the cytosol. acyl-coenzyme A ligase (EC 6.2.1.3), encoded by NODE_8_175658_177307.
- ATP [cytosol] + CoA [cytosol] + H+ [extracellular space] + Decanoate [extracellular space] → 2 H+ [cytosol] + AMP [cytosol] + PPi [cytosol] + Decanoyl-CoA [cytosol]. fatty-acid-CoA ligase (decanoate transport via vectoral Co-A coupling) (EC 6.2.1.3), encoded by NODE_8_175658_177307.
- ATP [cytosol] + CoA [cytosol] + H+ [extracellular space] + ddca [extracellular space] → 2 H+ [cytosol] + AMP [cytosol] + PPi [cytosol] + Lauroyl-CoA [cytosol]. fatty-acid-CoA ligase (dodecanoate transport via vectoral Co-A coupling) (EC 6.2.1.3), encoded by NODE_8_175658_177307.
- ATP [cytosol] + CoA [cytosol] + H+ [extracellular space] + Myristic acid [extracellular space] → 2 H+ [cytosol] + AMP [cytosol] + PPi [cytosol] + Myristoyl-CoA [cytosol]. fatty-acid-CoA ligase (tetradecanoate transport via vectoral Co-A coupling) (EC 6.2.1.3), encoded by NODE_8_175658_177307.
- ATP [cytosol] + CoA [cytosol] + H+ [extracellular space] + tetradecenoate [extracellular space] → H+ [cytosol] + AMP [cytosol] + PPi [cytosol] + Tetradecenoyl-CoA [cytosol]. fatty-acid-CoA ligase (tetradecenoate transport via vectoral Co-A coupling) (EC 6.2.1.3), encoded by NODE_8_175658_177307.
- ATP [cytosol] + CoA [cytosol] + H+ [extracellular space] + Palmitate [extracellular space] → 2 H+ [cytosol] + AMP [cytosol] + PPi [cytosol] + Palmitoyl-CoA [cytosol]. fatty-acid-CoA ligase (hexadecanoate transport via vectoral Co-A coupling) (EC 6.2.1.3), encoded by NODE_8_175658_177307.
- ATP [cytosol] + CoA [cytosol] + H+ [extracellular space] + hexadecenoate [extracellular space] → H+ [cytosol] + AMP [cytosol] + PPi [cytosol] + Hexadecenoyl-CoA [cytosol]. fatty-acid-CoA ligase (hexadecenoate transport via vectoral Co-A coupling) (EC 6.2.1.3), encoded by NODE_8_175658_177307.
- ATP [cytosol] + CoA [cytosol] + H+ [extracellular space] + ocdca [extracellular space] → 2 H+ [cytosol] + AMP [cytosol] + PPi [cytosol] + strcoa [cytosol]. fatty-acid-CoA ligase (octadecanoate transport via vectoral Co-A coupling) (EC 6.2.1.3), encoded by NODE_8_175658_177307.
- ATP [cytosol] + CoA [cytosol] + H+ [extracellular space] + octadecenoate [extracellular space] → H+ [cytosol] + AMP [cytosol] + PPi [cytosol] + Octadecenoyl-CoA [cytosol]. fatty-acid-CoA ligase (octadecenoate transport via vectoral Co-A coupling) (EC 6.2.1.3), encoded by NODE_8_175658_177307.
- ATP [cytosol] + CoA [cytosol] + H+ [extracellular space] + Hexanoate [extracellular space] → 2 H+ [cytosol] + AMP [cytosol] + PPi [cytosol] + Hexanoyl-CoA [cytosol]. fatty-acid-CoA ligase (hexanoate transport via vectoral Co-A coupling) (EC 6.2.1.3), encoded by NODE_8_175658_177307.
- ATP [cytosol] + CoA [cytosol] + H+ [extracellular space] + octanoate [extracellular space] → 2 H+ [cytosol] + AMP [cytosol] + PPi [cytosol] + Octanoyl-CoA [cytosol]. fatty-acid-CoA ligase (octanoate transport via vectoral Co-A coupling) (EC 6.2.1.3), encoded by NODE_8_175658_177307.
- ATP + CoA + octanoate → H+ + AMP + PPi + Octanoyl-CoA in the cytosol. octanoyl-CoA ligase (EC 6.2.1.3), encoded by NODE_8_175658_177307.
- ATP + CoA + octadecynoate → AMP + PPi + Octadecynoyl-CoA in the cytosol. fatty-acid--CoA ligase (octadecynoate) (EC 6.2.1.3), encoded by NODE_8_175658_177307.
- ATP + CoA + ocdca → H+ + AMP + PPi + strcoa in the cytosol. acyl-coenzyme A ligase (EC 6.2.1.3), encoded by NODE_8_175658_177307.
- ATP + CoA + ddca → H+ + AMP + PPi + Lauroyl-CoA in the cytosol. acyl-coenzyme A ligase (EC 6.2.1.3), encoded by NODE_8_175658_177307.
- ATP + CoA + Decanoate → H+ + AMP + PPi + Decanoyl-CoA in the cytosol. fatty-acid--CoA ligase (decanoate), peroxisomal (EC 6.2.1.3), encoded by NODE_8_175658_177307.
- ATP + CoA + Fatty acid (Iso-C16:1) ⇌ H+ + AMP + PPi + Iso-C16:1 CoA in the cytosol. fatty-acid--CoA ligase (Iso-C16:1) (EC 6.2.1.3), encoded by NODE_8_175658_177307.
- ATP + CoA + Fatty acid (Anteiso-C17:1) ⇌ H+ + AMP + PPi + Anteiso-C17:1 CoA in the cytosol. fatty-acid--CoA ligase (anteiso-C17:1) (EC 6.2.1.3), encoded by NODE_8_175658_177307.
- ATP + CoA + Fatty acid (Iso-C17:1) ⇌ H+ + AMP + PPi + Iso-C17:1 CoA in the cytosol. fatty-acid--CoA ligase (Iso-C17:1) (EC 6.2.1.3), encoded by NODE_8_175658_177307.
- ATP + CoA + fa1 → AMP + PPi + Iso-C14:0 CoA in the cytosol. fatty-acid--CoA ligase (Iso-C14:0) (EC 6.2.1.3), encoded by NODE_8_175658_177307.
- ATP + CoA + fa4 → AMP + PPi + Anteiso-C15:0 CoA in the cytosol. fatty-acid--CoA ligase (anteiso-C15:0) (EC 6.2.1.3), encoded by NODE_8_175658_177307.
- ATP + CoA + fa3 → AMP + PPi + Iso-C15:0 CoA in the cytosol. fatty-acid--CoA ligase (Iso-C15:0) (EC 6.2.1.3), encoded by NODE_8_175658_177307.
- ATP + CoA + fa6 → AMP + PPi + Iso-C16:0 CoA in the cytosol. fatty-acid--CoA ligase (Iso-C16:0) (EC 6.2.1.3), encoded by NODE_8_175658_177307.
- ATP + CoA + fa11 → AMP + PPi + Iso-C17:0 CoA in the cytosol. fatty-acid--CoA ligase (Iso-C17:0) (EC 6.2.1.3), encoded by NODE_8_175658_177307.
- ATP + CoA + Oleate → H+ + AMP + PPi + cis-octadec-9-enoyl-coa in the cytosol. acyl coa transferase (c18:1(c9)) (EC 6.2.1.3), encoded by NODE_8_175658_177307.